S14_minglc_871_04-11-2021 (andreas-wagner-uzh/community-assembly-2022): Propanoate metabolism
Organism: an organism or community that the file does not name
3 reactions.
The model file names no subsystems; reactions are grouped by the subsystem or pathway that their identifiers have in BiGG, VMH, KEGG or MetaCyc, so a group may be only a fragment of its pathway.

reaction | equation | compartment | EC | gene rule | PMID
Propinol adenylate:CoA ligase (AMP-forming) | CoA + Propionyladenylate ⇌ AMP + Propionyl-CoA | cytosol | - | - | -
Lactoyl-CoA hydro-lyase | H2O + Acrylyl-CoA → Lactoyl-CoA | cytosol | - | - | -
Malonyl-CoA:pyruvate carboxyltransferase | Pyruvate + Malonyl-CoA ⇌ Acetyl-CoA + Oxaloacetate | cytosol | - | - | -